One subsystem of SRR9220559.asm1 (Gibbons-Lab/2021_microbiome_course_data), a genome-scale metabolic model of an organism or community that the file does not name: 7 reactions and 8 genes.
The model file names no subsystems; reactions are grouped by the subsystem or pathway that their identifiers have in BiGG, VMH, KEGG or MetaCyc, so a group may be only a fragment of its pathway.

1. Iron transport from ferric dicitrate via ABC system  periplasm
   ATP [cytosol] + Fe(III)dicitrate [periplasm] + H2O [cytosol] → ADP [cytosol] + Fe(III)dicitrate [cytosol] + H+ [cytosol] + Phosphate [cytosol]
   Genes: k141_75_15 or (k141_128_40 and k141_212_48)

2. Ferric dicitrate chelation
   2 Citrate + Iron (Fe3+) ⇌ Fe(III)dicitrate  (cytosol)
   Genes: none (spontaneous)

3. Ferric dicitrate reductase  fmn
   2 Fe(III)dicitrate + Reduced FMN → 4 Citrate + 2 Fe2+ + FMN C17H19N4O9P + 2 H+  (cytosol)
   Genes: k141_137_44

4. Ferrypioverdine  Pputida specific  Ton dependent transport
   Ferrypyoverdine P putida KT2440 specific [extracellular space] + H+ [periplasm] → Ferrypyoverdine P putida KT2440 specific [periplasm] + H+ [cytosol]
   Genes: k141_229_106 and k141_46_60 and k141_46_61

5. Ferrypyoverdine  dissociation reduction  Pputida specific
   2 Ferrypyoverdine P putida KT2440 specific + Reduced pyrroloquinoline-quinone ⇌ 2 Fe2+ + 2 H+ + Pyrroloquinoline-quinone + 2 Pyoverdine P putida specific  (periplasm)

6. Pyoverdine export system
   ATP [cytosol] + H2O [cytosol] + Pyoverdine P putida specific [periplasm] → ADP [cytosol] + H+ [cytosol] + Phosphate [cytosol] + Pyoverdine P putida specific [extracellular space]
   Genes: k141_38_29

7. Ferripyoverdine complex formation  P putida KT2440 specific
   Iron (Fe3+) + Pyoverdine P putida specific ⇌ Ferrypyoverdine P putida KT2440 specific  (extracellular space)
   Genes: none (spontaneous)

Subsystem: Iron uptake and metabolism